One subsystem of Path2Models BMID000000141161, a genome-scale metabolic model of Ehrlichia chaffeensis (strain Arkansas): 10 reactions and 6 genes.
The model assigns no subsystems; reactions are grouped by the KEGG pathway of their KEGG reaction, so a group may be only a fragment of its pathway. Arrows are two-way because the pipeline did not curate directions.

1. glycerone phosphate:iminosuccinate alkyltransferase (cyclizing), EC 2.5.1.72
   Iminoaspartate + glycerone phosphate <-> 2 H2O + quinolinate(2-) + phosphate  (intracellular)
   Genes: ECH_0036

2. Nicotinate-nucleotide:pyrophosphate phosphoribosyltransferase (carboxylating), EC 2.4.2.19
   2 H(+) + 5-phosphoribosyl diphosphate + quinolinate(2-) <-> diphosphate(3-) + CO(2) + nicotinate beta-D-ribonucleotide  (intracellular)
   Genes: ECH_0026

3. Nicotinate D-ribonucleotide phosphohydrolase, EC 3.1.3.5
   nicotinate beta-D-ribonucleotide + H2O <-> beta-D-ribosylnicotinate + phosphate  (intracellular)
   Genes: ECH_0791

4. ATP:nicotinamide-nucleotide adenylyltransferase, EC 2.7.7.1, 2.7.7.18
   H(+) + nicotinate beta-D-ribonucleotide + ATP <-> diphosphate(3-) + deamido-NAD(2-)  (intracellular)
   Genes: ECH_0806

5. Deamido-NAD+:L-glutamine amido-ligase (AMP-forming), EC 6.3.1.5, 6.3.5.1
   H2O + ATP + deamido-NAD(2-) + L-glutamine zwitterion <-> H(+) + diphosphate(3-) + AMP + NAD(+) + L-glutamate  (intracellular)
   Genes: ECH_0822

6. ATP:nicotinamide-nucleotide adenylyltransferase, EC 2.7.7.1, 2.7.7.18
   H(+) + ATP + beta-nicotinamide D-ribonucleotide <-> diphosphate(3-) + NAD(+)  (intracellular)
   Genes: ECH_0806

7. ATP:NAD+ 2'-phosphotransferase, EC 2.7.1.23
   H(+) + NADP(+) + ADP <-> ATP + NAD(+)  (intracellular)
   Genes: ECH_0225

8. deamido-NAD+:ammonia ligase (AMP-forming), EC 6.3.1.5, 6.3.5.1
   H(+) + diphosphate(3-) + AMP + NAD(+) <-> NH4(+) + ATP + deamido-NAD(2-)  (intracellular)
   Genes: ECH_0822

9. NADPH:NAD+ oxidoreductase, EC 1.6.1.1, 1.6.1.2
   NADPH + NAD(+) <-> NADH(2-) + NADP(+)  (intracellular)
   Genes: ECH_0225

10. Nicotinamide ribonucleotide phosphohydrolase, EC 3.1.3.5
   H2O + beta-nicotinamide D-ribonucleotide <-> beta-nicotinamide D-riboside + phosphate  (intracellular)
   Genes: ECH_0791

Genes: ECH_0036, ECH_0026, ECH_0791, ECH_0806, ECH_0822, ECH_0225

Subsystem: Nicotinate and nicotinamide metabolism